One subsystem of Salmonella_consensus_build_1 - 99287 (wbryant/incognito), a genome-scale metabolic model of Salmonella enterica subsp. enterica serovar Typhimurium str. LT2: 6 reactions and 7 genes.

reaction | equation | compartment | EC | gene rule | PMID
formyltetrahydrofolate deformylase | H2O + 10-Formyltetrahydrofolate → H + 5-6-7-8-Tetrahydrofolate + Formate | cytosol | 3.5.1.10 | purU | -
Glycine Cleavage System | Nicotinamide-adenine-dinucleotide + 5-6-7-8-Tetrahydrofolate + Glycine → Nicotinamide-adenine-dinucleotide--reduced + CO2 + Ammonium + 5-10-Methylenetetrahydrofolate | cytosol | 1.4.4.2, 1.8.1.4, 2.1.2.10 | gcvH and gcvP and gcvT and lpdA | -
methylenetetrahydrofolate dehydrogenase NADP | Nicotinamide-adenine-dinucleotide-phosphate + 5-10-Methylenetetrahydrofolate ⇌ Nicotinamide-adenine-dinucleotide-phosphate--reduced + 5-10-Methenyltetrahydrofolate | cytosol | 1.5.1.5 | folD | -
methenyltetrahydrofolate cyclohydrolase | H2O + 5-10-Methenyltetrahydrofolate ⇌ H + 10-Formyltetrahydrofolate | cytosol | 1.5.1.15, 3.5.4.9 | folD | -
5 10 methylenetetrahydrofolate reductase NADH | 2 H + Nicotinamide-adenine-dinucleotide--reduced + 5-10-Methylenetetrahydrofolate → Nicotinamide-adenine-dinucleotide + 5-Methyltetrahydrofolate | cytosol | 1.5.1.20 | metF | -
Glycolaldehyde dehydrogenase | H2O + Nicotinamide-adenine-dinucleotide + Glycolaldehyde → Nicotinamide-adenine-dinucleotide--reduced + Glycolate + 2 H | cytosol | 1.2.1.21 | - | -

Subsystem: Folate Metabolism